Synthesis and degradation of ketone bodies in Deinococcus maricopensis (strain DSM 21211 / LMG 22137 / NRRL B-23946 / LB-34)
Subsystem of Path2Models BMID000000141896, a genome-scale metabolic model of Deinococcus maricopensis (strain DSM 21211 / LMG 22137 / NRRL B-23946 / LB-34). It holds 4 reactions and 10 genes.
The model assigns no subsystems; reactions are grouped by the KEGG pathway of their KEGG reaction, so a group may be only a fragment of its pathway. Arrows are two-way because the pipeline did not curate directions.

- (R)-3-hydroxybutanoate + NAD(+) <-> H(+) + NADH(2-) + acetoacetate in the intracellular. (R)-3-Hydroxybutanoate:NAD+ oxidoreductase (EC 1.1.1.30), encoded by Deima_2547 or MetaCyc_GHZG_2600_MONOMER. KEGG R01361.
- acetoacetate + acetyl-CoA(4-) <-> (3S)-3-hydroxy-3-methylglutaryl-CoA(5-) in the intracellular. (S)-3-hydroxy-3-methylglutaryl-CoA acetoacetate-lyase (acetyl-CoA-forming) (EC 4.1.3.4), encoded by Deima_2476 or MetaCyc_GHZG_2529_MONOMER. KEGG R01360.
- acetoacetate + succinyl-CoA(5-) <-> acetoacetyl-CoA(4-) + succinate(2-) in the intracellular. succinyl-CoA:acetoacetate CoA-transferase (EC 2.8.3.5), encoded by Deima_0493 or Deima_0494 or Deima_2544 or Deima_2545. KEGG R00410.
- CoA + acetoacetyl-CoA(4-) <-> 2 acetyl-CoA(4-) in the intracellular. Acetyl-CoA:acetyl-CoA C-acetyltransferase (EC 2.3.1.16, 2.3.1.9), encoded by Deima_1183 or Deima_1449. KEGG R00238.